One subsystem of 1260223.3 (emmamglass/PATHGENN), a genome-scale metabolic model of Chlamydia trachomatis IU888: 9 reactions and 5 genes.
The model file names no subsystems; reactions are grouped by the subsystem or pathway that their identifiers have in BiGG, VMH, KEGG or MetaCyc, so a group may be only a fragment of its pathway.
The model names genes by KEGG entries, such as fpd:CTM68_01020. These are probably homologs, not this organism's own genes.

reaction | equation | compartment | EC | gene rule | PMID
Gtp 8,9-Hydrolase | GTP + H2O → Formamidopyrimidine nucleoside triphosphate + H+ | cytosol | 3.5.4.16 | fpd:CTM68_01020 or wsu:WS2117 | -
Formamidopyrimidine Nucleoside Triphosphate Amidohydrolase | H2O + Formamidopyrimidine nucleoside triphosphate ⇌ Formate + 2,5-Diaminopyrimidine nucleoside triphosphate + H+ | cytosol | 3.5.4.16 | fpd:CTM68_01020 or wsu:WS2117 | -
2,5-Diaminopyrimidine Nucleoside Triphosphate Mutase | 2,5-Diaminopyrimidine nucleoside triphosphate ⇌ 2,5-Diamino-6-(5'-triphosphoryl-3',4'-trihydroxy-2'-oxopentyl)- amino-4-oxopyrimidine | cytosol | 3.5.4.16 | fpd:CTM68_01020 or wsu:WS2117 | -
2-Amino-4-Hydroxy-6-(Erythro-1,2,3-Trihydroxypropyl) Dihydropteridine Triphosphate Hydrolase | 2,5-Diamino-6-(5'-triphosphoryl-3',4'-trihydroxy-2'-oxopentyl)- amino-4-oxopyrimidine → 7,8-Dihydroneopterin 3'-triphosphate + H2O | cytosol | 3.5.4.16 | fpd:CTM68_01020 or wsu:WS2117 | -
Dihydroneopterin Aldolase | Dihydroneopterin ⇌ Glycolaldehyde + 6-hydroxymethyl dihydropterin | cytosol | 4.1.2.25 | ctrd:SOTOND1_00652 | -
2-amino-4-hydroxy-6-hydroxymethyldihydropteridine diphosphokinase | 6-hydroxymethyl dihydropterin + ATP ⇌ 2-Amino-4-hydroxy-6-hydroxymethyl-7-8-dihydropteridinediphosphate + AMP + 2 H+ | cytosol | 2.7.6.3 | ctrd:SOTOND1_00651 | -
(2-amino-4-hydroxy-7,8-dihydropteridin-6-yl)methyl-diphosphate:4-aminobenzoate 2-amino-4-hydroxydihydropteridine-6-methenyltransferase | ABEE + 2-Amino-4-hydroxy-6-hydroxymethyl-7-8-dihydropteridinediphosphate → Dihydropteroate + PPi | cytosol | 2.5.1.15 | ctrd:SOTOND1_00651 | -
2-Amino-4-hydroxy-6-hydroxymethyl-7,8-dihydropteridine:4- | ABEE + 6-hydroxymethyl dihydropterin ⇌ H2O + Dihydropteroate | cytosol | 2.5.1.15 | ctrd:SOTOND1_00651 | -
7,8-dihydrofolate synthetase | ATP + L-Glutamate + Dihydropteroate → ADP + Phosphate + H+ + Dihydrofolate | cytosol | 6.3.2.12, 6.3.2.17 | ctrd:SOTOND1_00649 | -

Subsystem: Folate biosynthesis